Cardiolipin Biosynthesis CL(14:0/16:1(9Z)/18:2(9Z,12Z)/22:0) (SMP0096662, PW097685)

Organism: Drosophila melanogaster
Category: Metabolic

Summary:
Cardiolipin (CL) is an important component of the inner mitochondrial membrane where it constitutes about 20% of the total lipid composition. It is essential for the optimal function of numerous enzymes that are involved in mitochondrial energy metabolism (Wikipedia). Cardiolipin biosynthesis occurs mainly in the mitochondria, but there also exists an alternative synthesis route for CDP-diacylglycerol that takes place in the endoplasmic reticulum. This second route may supplement this pathway. All membrane-localized enzymes are coloured dark green in the image. First, dihydroxyacetone phosphate (or glycerone phosphate) from glycolysis is used by the cytosolic enzyme glycerol-3-phosphate dehydrogenase [NAD(+)] to synthesize sn-glycerol 3-phosphate. Second, the mitochondrial outer membrane enzyme glycerol-3-phosphate acyltransferase esterifies an acyl-group to the sn-1 position of sn-glycerol 3-phosphate to form 1-acyl-sn-glycerol 3-phosphate (lysophosphatidic acid or LPA). Third, the enzyme 1-acyl-sn-glycerol-3-phosphate acyltransferase converts LPA into phosphatidic acid (PA or 1,2-diacyl-sn-glycerol 3-phosphate) by esterifying an acyl-group to the sn-2 position of the glycerol backbone. PA is then transferred to the inner mitochondrial membrane to continue cardiolipin synthesis. Fourth, magnesium-dependent phosphatidate cytidylyltransferase catalyzes the conversion of PA into CDP-diacylglycerol. Fifth, CDP-diacylglycerol--glycerol-3-phosphate 3-phosphatidyltransferase synthesizes phosphatidylglycerophosphate (PGP). Sixth, phosphatidylglycerophosphatase and protein-tyrosine phosphatase dephosphorylates PGP to form phosphatidylglycerol (PG). Last, cardiolipin synthase catalyzes the synthesis of cardiolipin by transferring a phosphatidyl group from a second CDP-diacylglycerol to PG. It requires a divalent metal cation cofactor.

Steps:
1. NADH + Dihydroxyacetone phosphate + Hydrogen Ion => NAD + Glycerol 3-phosphate; catalyst: Glycerol-3-phosphate dehydrogenase [NAD(+)], cytoplasmic (Gpdh)
2. Tetradecanoyl-CoA + Glycerol 3-phosphate => Coenzyme A + LPA(14:0/0:0); catalyst: BcDNA.GH07066 (mino)
3. LPA(14:0/0:0) + Palmitoleyl-CoA => Coenzyme A + PA(14:0/16:1(9Z)); catalyst: 1-acyl-sn-glycerol-3-phosphate acyltransferase (Agpat1)
4. Transport: PA(14:0/16:1(9Z)) [Mitochondrial Outer Membrane] => PA(14:0/16:1(9Z)) [Mitochondrial Inner Membrane]
5. Cytidine triphosphate + PA(14:0/16:1(9Z)) => CDP-DG(14:0/16:1(9Z)) + Pyrophosphate; catalyst: Phosphatidate cytidylyltransferase (CdsA-RA); EC 2.7.7.41
6. CDP-DG(14:0/16:1(9Z)) + Glycerol 3-phosphate => Cytidine monophosphate + PGP(14:0/16:1(9Z)); catalyst: CDP-diacylglycerol--glycerol-3-phosphate 3-phosphatidyltransferase (PL D); EC 2.7.8.5
7. Water + PGP(14:0/16:1(9Z)) => PG(14:0/16:1(9Z)) + Phosphate; catalyst: Phosphatidylglycerophosphatase and protein-tyrosine phosphatase 1 (PTPMT1)
8. PG(14:0/16:1(9Z)) + CDP-DG(18:2(9Z,12Z)/22:0) => Cytidine monophosphate + CL(14:0/16:1(9Z)/18:2(9Z,12Z)/22:0); catalyst: Probable cardiolipin synthase (CMP-forming) (CLS)

Linked pathways:
Glycolysis via Dihydroxyacetone phosphate

Proteins:
Phosphatidate cytidylyltransferase (CdsA-RA, B6IDT4); BcDNA.GH07066 (mino, Q9Y137); 1-acyl-sn-glycerol-3-phosphate acyltransferase (Agpat1, Q9VYJ4); Glycerol-3-phosphate dehydrogenase [NAD(+)], cytoplasmic (Gpdh, Q9VML0); CDP-diacylglycerol--glycerol-3-phosphate 3-phosphatidyltransferase (PL D, Q9VE36); Phosphatidylglycerophosphatase and protein-tyrosine phosphatase 1 (PTPMT1, Q9VCI6); Probable cardiolipin synthase (CMP-forming) (CLS, Q9VBN4)

Metabolites:
CDP-DG(14:0/16:1(9Z)); CDP-DG(18:2(9Z,12Z)/22:0); CL(14:0/16:1(9Z)/18:2(9Z,12Z)/22:0); Coenzyme A; Cytidine monophosphate; Cytidine triphosphate; Dihydroxyacetone phosphate; Glycerol 3-phosphate; Hydrogen Ion; LPA(14:0/0:0); NAD; NADH; PA(14:0/16:1(9Z)); PG(14:0/16:1(9Z)); PGP(14:0/16:1(9Z)); Palmitoleyl-CoA; Phosphate; Pyrophosphate; Tetradecanoyl-CoA; Water